One subsystem of AGORA2 Paenibacillus sp HGH0039, a genome-scale metabolic model of Paenibacillus sp HGH0039, version 2.01: 5 reactions and 6 genes.
Reactions are grouped by the subsystem they have in other AGORA2 strains.

reaction | equation | compartment | EC | gene rule | PMID
Propanoate:CoA ligase (AMP-forming) irreversible | ATP + H+ + Propionate → Propinol adenylate + Diphosphate | cytoplasm | - | HMPREF1207_RS01690 or HMPREF1207_RS04195 | -
Propinol Adenylate:Coa Ligase (AMP-Forming) Ec:6.2.1.17 Ec:6.2.1.1 | Propinol adenylate + CoA ⇌ AMP + H+ + Propanoyl-CoA | cytoplasm | 6.2.1.17 | HMPREF1207_RS04195 or HMPREF1207_RS01690 | -
ATP:(R)-Glycerate 3-Phosphotransferase Ec:2.7.1.31 | ATP + D-glycerate → 3-Phospho-D-glycerate + ADP + H+ | cytoplasm | 2.7.1.31 | HMPREF1207_RS02235 or HMPREF1207_RS02215 or HMPREF1207_RS25485 | -
Isocitrate:NADP+ Oxidoreductase (Decarboxylating) Ec:1.1.1.42 | Isocitrate + NADP+ ⇌ oxalatosuccinate(3-) + H+ + NADPH | cytoplasm | 1.1.1.42 | HMPREF1207_RS19720 | -
Oxalosuccinate:NADP+ Oxidoreductase (Decarboxylating) Ec:1.1.1.42 | oxalatosuccinate(3-) + H+ → 2-Oxoglutarate + CO2 | cytoplasm | 1.1.1.42 | HMPREF1207_RS19720 | -

Subsystem: Unassigned